Benzoate degradation in Escherichia coli MS 116 1
Subsystem of AGORA2 Escherichia coli MS 116 1, a genome-scale metabolic model of Escherichia coli MS 116 1, version 2.01. It holds 3 reactions and 2 genes.

1. 3-oxoadipyl-CoA thiolase, EC 2.3.1.174
   CoA + 3-Oxoadipyl-CoA => Acetyl-CoA + Succinyl-CoA  (cytosol)

2. 1,2-dihydrodihydroxybenzoate dehydrogenase, EC 1.3.1.25
   cis-1,2-dihydroxycyclohexa-3,5-diene-1-carboxylate + NAD+ => Catechol + CO2 + H+ + NADH  (cytosol)
   Genes: WP_000347651.1

3. benzoylformate carboxy-lyase
   Benzoylformate + H+ <=> Benzaldehyde + CO2  (cytosol)
   Genes: HMPREF9541_RS02335

Genes: WP_000347651.1, HMPREF9541_RS02335